AGORA2 Blautia nov ERR2221143: Ubiquinone and other terpenoid-quinone biosynthesis
Organism: Blautia nov ERR2221143
15 reactions and 1 gene.

- chorismate → 4-hydroxybenzoate + Pyruvate in the cytosol. Chorismate pyruvate lyase (EC 4.1.3.40), no gene assigned.
- 4-hydroxybenzoate + all-trans-Octaprenyl diphosphate → 3-Octaprenyl-4-hydroxybenzoate + Diphosphate in the cytosol. Hydroxybenzoate octaprenyltransferase (EC 2.5.1.39), no gene assigned.
- 3-Octaprenyl-4-hydroxybenzoate + proton → 2-Octaprenylphenol + Carbon dioxide in the cytosol. Octaprenyl-hydroxybenzoate decarboxylase (EC 4.1.1.-), no gene assigned.
- 2-Octaprenylphenol + 2 ATP + 3 Water + Nicotinamide adenine dinucleotide → 2-Octaprenyl-6-hydroxyphenol + 2 ADP + 3 proton + Nicotinamide adenine dinucleotide - reduced + 2 hydrogenphosphate in the cytosol. 2-Octaprenylphenol hydroxylase (anaerobic), no gene assigned.
- 2-Octaprenyl-6-hydroxyphenol + S-Adenosyl-L-methionine → 2-Octaprenyl-6-methoxyphenol + S-Adenosyl-L-homocysteine + proton in the cytosol. 2-octaprenyl-6-hydroxyphenol methylase (EC 2.1.1.222, 2.1.1.64), no gene assigned.
- 2-Octaprenyl-6-methoxyphenol + 2 ATP + 3 Water + Nicotinamide adenine dinucleotide → 2-Octaprenyl-6-methoxy-1,4-benzoquinol + 2 ADP + 3 proton + Nicotinamide adenine dinucleotide - reduced + 2 hydrogenphosphate in the cytosol. 2-octaprenyl-6-methoxyphenol hydroxylase (anaerobic) (EC 1.14.13.-), no gene assigned.
- 2-Octaprenyl-6-methoxy-1,4-benzoquinol + S-Adenosyl-L-methionine → 2-Octaprenyl-3-methyl-6-methoxy- 1,4-benzoquinol + S-Adenosyl-L-homocysteine + proton in the cytosol. 2-Octaprenyl-6-methoxy-benzoquinol methylase (EC 2.1.1.201), no gene assigned.
- 2-Octaprenyl-3-methyl-6-methoxy- 1,4-benzoquinol + 2 ATP + 3 Water + Nicotinamide adenine dinucleotide → 2-Octaprenyl-3-methyl-5-hydroxy-6-methoxy-1,4-benzoquinol + 2 ADP + 3 proton + Nicotinamide adenine dinucleotide - reduced + 2 hydrogenphosphate in the cytosol. 2-Octaprenyl-3-methyl-6-methoxy-1,4-benzoquinol hydroxylase (anaerobic) (EC 1.14.13.-), no gene assigned.
- 2-Octaprenyl-3-methyl-5-hydroxy-6-methoxy-1,4-benzoquinol + S-Adenosyl-L-methionine → S-Adenosyl-L-homocysteine + proton + Ubiquinol-8 in the cytosol. 3-Dimethylubiquinonol 3-methyltransferase (EC 2.1.1.64), no gene assigned.
- S-Adenosyl-L-homocysteine + proton + Menaquinone 7 → 2-Demethylmenaquinone 7 + S-Adenosyl-L-methionine in the cytosol. S-adenosylmethione:2-demthylmenaquinone methyltransferase (menaquinone 7), reversed (EC 2.1.1.163), no gene assigned.
- 2-Demethylmenaquinone 7 + Carbon dioxide + Nicotinamide adenine dinucleotide - reduced + Diphosphate → 1,4-Dihydroxy-2-naphthoate + all-trans-Heptaprenyl diphosphate + Nicotinamide adenine dinucleotide in the cytosol. 1,4-dihydroxy-2-naphthoate polyprenyltransferase (EC 2.5.1.74), no gene assigned.
- 1,4-Dihydroxy-2-naphthoate + proton + all-trans-Octaprenyl diphosphate → 2-Demethylmenaquinol 8 + Carbon dioxide + Diphosphate in the cytosol. 1,4-dihydroxy-2-naphthoate octaprenyltransferase (EC 2.5.1.74), no gene assigned.
- 2-Demethylmenaquinol 8 + S-Adenosyl-L-methionine → S-Adenosyl-L-homocysteine + proton + Menaquinol 8 in the cytosol. S-adenosylmethione:2-demthylmenaquinole methyltransferase (menaquinone 8) (EC 2.1.1.163), no gene assigned.
- S-Adenosyl-L-methionine + Demethylphylloquinone ⇌ S-Adenosyl-L-homocysteine + proton + phylloquinone in the cytosol. 2-heptaprenyl-1,4-naphthoquinone methyltransferase (EC 2.1.1.163) (EC 2.1.1.-), encoded by ERR2221143.contigs.RAST.CDS.736.
- 2-Demethylmenaquinone 8 + S-Adenosyl-L-methionine → S-Adenosyl-L-homocysteine + proton + Menaquinone 8 in the cytosol. S-adenosylmethione:2-demthylmenaquinone methyltransferase (menaquinone 8), encoded by ERR2221143.contigs.RAST.CDS.736.